Alternate Carbon Metabolism in Pseudomonas putida KT2440
Subsystem of m9-EX_glc_e:3.72-EX_fru_e:0.66Context_Model (extrevaro/e-merlin), a genome-scale metabolic model of Pseudomonas putida KT2440. It holds 54 reactions and 77 genes.
The model file names no subsystems; reactions are grouped by the subsystem or pathway that their identifiers have in BiGG, VMH, KEGG or MetaCyc, so a group may be only a fragment of its pathway.

- Allantoate + 2 H+ + 2 H2O -> CO2 + 2 Ammonium + (-)-Ureidoglycolate in the cytosol. Allantoate amidohydrolase (EC 3.5.3.9), encoded by PP_0614 or PP_3530 or PP_4034.
- D-Altronate -> 2-Dehydro-3-deoxy-D-gluconate + H2O in the cytosol. Altronate hydrolase (EC 4.2.1.7), encoded by PP_2834.
- 2-Dehydro-3-deoxy-D-gluconate + ATP C10H12N5O13P3 -> 2-Dehydro-3-deoxy-D-gluconate 6-phosphate + ADP C10H12N5O10P2 + H+ in the cytosol. 2-dehydro-3-deoxygluconokinase (EC 2.7.1.178, 2.7.1.45), encoded by PP_3378.
- L-Arginine + H2O -> L-Citrulline + Ammonium in the cytosol. Arginine deiminase (EC 3.5.3.6), encoded by PP_1001.
- Cytidine + H2O -> Cytosine + D-Ribose in the cytosol. Cytidine hydrolase (EC 3.2.2.3, 3.2.2.8), encoded by PP_2460.
- ATP C10H12N5O13P3 + D-Ribose -> ADP C10H12N5O10P2 + H+ + Alpha-D-Ribose 5-phosphate in the cytosol. Ribokinase (EC 2.7.1.15), encoded by PP_2458.
- Alpha-D-Ribose 1-phosphate <-> Alpha-D-Ribose 5-phosphate in the cytosol. Phosphopentomutase (EC 5.4.2, 5.4.2.2, 5.4.2.7), encoded by PP_1777 or PP_5288.
- 2,3-dehydroadipyl-CoA + H2O <-> (3S)-3-Hydroxyadipyl-CoA in the cytosol. 2,3-dehydroadipyl-CoA hydratase (EC 4.2.1.17), encoded by PP_3284.
- ATP C10H12N5O13P3 + D-Fructose 1-phosphate -> ADP C10H12N5O10P2 + D-Fructose 1,6-bisphosphate + H+ in the cytosol. Fructose-1-phosphate kinase (EC 2.7.1.56), encoded by PP_0794.
- D-Galactarate -> 5-Dehydro-4-deoxy-D-glucarate + H2O in the cytosol. Galactarate dehydratase (EC 4.2.1.42), encoded by PP_3601.
- Gamma-glutamyl-gamma aminobutyric acid + H2O -> 4-Aminobutanoate + L-Glutamate in the cytosol. Gamma-glutamyl-gamma-aminobutyric acid hydrolase (EC 3.5.1.94), encoded by PP_1842 or PP_2179 or PP_3598 or PP_5298.
- ATP C10H12N5O13P3 + L-Glutamate + Putrescine -> ADP C10H12N5O10P2 + Gamma-glutamyl-putrescine + H+ + Phosphate in the cytosol. Gamma glutamyl putrescine synthase (EC 6.3.1.11), encoded by PP_2178 or PP_3148 or PP_4399 or PP_4547 or PP_5183 or PP_5184 or PP_5299.
- Gamma-glutamyl-putrescine + H2O + O2 -> Gamma-glutamyl-gamma-butyraldehyde + Hydrogen peroxide + Ammonium in the cytosol. Gamma glutamyl putrescine oxidase, encoded by PP_2448 or PP_3146 or PP_4020 or PP_4548 or PP_5273.
- D-Glucarate -> 5-Dehydro-4-deoxy-D-glucarate + H2O in the cytosol. Glucarate dehydratase (EC 4.2.1.40), encoded by PP_4757.
- H+ + Hydroxypyruvate + NADH <-> (R)-Glycerate + NAD+ in the cytosol. Hydroxypyruvate reductase (NADH) (EC 1.1.1.26, 1.1.1.29, 1.1.1.81), encoded by PP_0762.
- 2-Hydroxy-3-oxopropanoate + H+ + NADH <-> (R)-Glycerate + NAD+ in the cytosol. Tartronate semialdehyde reductase (EC 1.1.1, 1.1.1.60), encoded by PP_4299.
- ATP C10H12N5O13P3 + D-Gluconate -> 6-Phospho-D-gluconate + ADP C10H12N5O10P2 + H+ in the cytosol. Gluconokinase (EC 2.7.1.12), encoded by PP_3416.
- Hydroxypyruvate <-> 2-Hydroxy-3-oxopropanoate in the cytosol. Hydroxypyruvate isomerase (EC 5.3.1.22), encoded by PP_4298.
- H+ + Hydroxypyruvate + NADPH -> (R)-Glycerate + NADP+ in the cytosol. Hydroxypyruvate reductase (NADPH) (EC 1.1.1, 1.1.1.79, 1.1.1.81), encoded by PP_4300.
- L-Lactaldehyde + H2O + NAD+ -> 2 H+ + L-Lactate + NADH in the cytosol. Lactaldehyde dehydrogenase (EC 1.2.1.22), encoded by PP_0545 or PP_2694.
- FAD + Isovaleryl-CoA -> 3-Methylbut-2-enoyl-CoA + FADH2 in the cytosol. 3-Methylbutanoyl-CoA:(acceptor) 2,3-oxidoreductase (EC 1.3.8.4, 1.3.8.7, 1.3.99.10), encoded by PP_4064.
- H2O + Oxaloacetate + Propanoyl-CoA -> 2-Methylcitrate + CoA + H+ in the cytosol. 2-methylcitrate synthase (EC 2.3.3.5), encoded by PP_2335.
- 2-Methylcitrate -> Cis-2-Methylaconitate + H2O in the cytosol. 2-methylcitrate dehydratase (EC 4.2.1.79), encoded by PP_2338.
- Cis-2-Methylaconitate + H2O <-> Methylisocitrate in the cytosol. 2-methylisocitrate dehydratase (EC 4.2.1.99), encoded by PP_2336.
- Methylisocitrate <-> Succinate + Pyruvate in the cytosol. Methylisocitrate lyase (EC 4.1.3.30), encoded by PP_2334.
- Propanoyl-CoA + Succinate -> Propionate (n-C3:0) + Succinyl-CoA in the cytosol. Propanoyl-CoA: succinate CoA-transferase (EC 2.8.3.1), encoded by PP_0154.
- 2-oxepin-2(3H)-ylideneacetyl-CoA + 2 H2O + NADP+ -> 3-oxo-5,6-dehydrosuberyl-CoA + 2 H+ + NADPH in the cytosol. Oxepin-CoA hydrolase/ 3-oxo-5,6-dehydrosuberyl-CoA semialdehyde dehydrogenase (NADP+), encoded by PP_3270.
- 2-Phosphoglycolate + H2O -> Glycolate C2H3O3 + Phosphate in the cytosol. Phosphoglycolate phosphatase (EC 3.1.3.18), encoded by PP_0416 or PP_1764.
- D-Glucose 1-phosphate <-> D-Glucose 6-phosphate in the cytosol. Phosphoglucomutase (EC 5.4.2.2, 5.4.2.5, 5.4.2.8), encoded by PP_1777 or PP_3578 or PP_5288.
- D-Mannose 1-phosphate <-> D-Mannose 6-phosphate in the cytosol. Phosphomannomutase (EC 5.4.2.8), encoded by PP_1777 or PP_5288.
- D-Mannose 6-phosphate <-> D-Fructose 6-phosphate in the cytosol. Mannose-6-phosphate isomerase (EC 5.3.1.8), encoded by PP_1277 or PP_1776.
- Phosphate + Propanoyl-CoA -> CoA + Propanoyl phosphate in the cytosol. Phosphate acetyltransferase (EC 2.3.1.222, 2.3.1.8), encoded by PP_0774.
- ATP C10H12N5O13P3 + Alpha-D-Ribose 1-phosphate -> ADP C10H12N5O10P2 + H+ + D-Ribose 1,5-bisphosphate in the cytosol. Ribose 1-phosphokinase, no gene assigned.
- ATP C10H12N5O13P3 + D-Ribose 1,5-bisphosphate -> ADP C10H12N5O10P2 + 5-Phospho-alpha-D-ribose 1-diphosphate in the cytosol. Ribose-1,5-bisphosphokinase (EC 2.7.4.23), encoded by PP_4469.
- 2-Oxoglutarate + O2 + Taurine C2H7NO3S -> Aminoacetaldehyde + CO2 + H+ + Sulfite + Succinate in the cytosol. Taurine dioxygenase (EC 1.14.11.17), encoded by PP_0169 or PP_0230.
- UDPglucose <-> UDPgalactose in the cytosol. UDPglucose 4-epimerase (EC 5.1.3.2), encoded by PP_0551 or PP_1803 or PP_3129.
- H2O + Uridine -> D-Ribose + Uracil in the cytosol. Uridine hydrolase (EC 3.2.2.3), encoded by PP_2460.
- FAD + Pentanoyl-CoA <-> FADH2 + Pent-2-enoyl-CoA in the cytosol. Acyl-CoA dehydrogenase (pentanoyl-CoA), encoded by PP_1893 or PP_2216.
- 2 Reduced glutathione + 2-hydroxyethyldisulfide -> Oxidized glutathione + 2 Mercaptoethanol in the cytosol. 2-hydroxyethyldisulfide reductase, encoded by PP_2933.
- Acetaldehyde + H2O + NADP+ -> Acetate + 2 H+ + NADPH in the cytosol. Aldehyde dehydrogenase (acetaldehyde, NADP) (EC 1.2.1.-, 1.2.1.4, 1.2.1.5), encoded by PP_2492.
- H+ + NADPH + Curcumin -> NADP+ + Dihydrocurcumin in the cytosol. NADPH-dependent curcumin reductase, encoded by PP_2476.
- H+ + NADPH + Dihydrocurcumin -> NADP+ + Tetrahydrocurcumin in the cytosol. NADPH-dependent dihydrocurcumin reductase, encoded by PP_2476.
- D-Ribulose 5-phosphate <-> D-Arabinose 5-phosphate in the cytosol. Arabinose-5-phosphate isomerase (EC 5.3.1.13), encoded by PP_0957 or PP_1806.
- Adenosine + H2O -> Adenine + D-Ribose in the cytosol. Adenosine hydrolase (EC 3.2.2.1, 3.2.2.7, 3.2.2.8), encoded by PP_2460.
- D-Glyceraldehyde + H+ + NADH <-> Glycerol + NAD+ in the cytosol. Alcohol dehydrogenase (glycerol) (EC 1.1.1.21, 1.1.1.72), encoded by PP_0545 or PP_1616 or PP_2694.
- ATP C10H12N5O13P3 + Glycerol -> ADP C10H12N5O10P2 + H+ + Glycerol 3-phosphate in the cytosol. Glycerol kinase (EC 2.7.1.30), encoded by PP_1075.
- Glycerol 3-phosphate + NADP+ <-> Dihydroxyacetone phosphate + H+ + NADPH in the cytosol. Glycerol-3-phosphate dehydrogenase (NADP) (EC 1.1.1.94), encoded by PP_4169.
- H2O + NAD+ + Phenylacetaldehyde -> 2 H+ + NADH + Phenylacetic acid in the cytosol. Aldehyde dehydrogenase (phenylacetaldehyde, NAD) (EC 1.2.1.39, 1.2.1.5), encoded by PP_2680 or (PP_3463 and PP_3464 and PP_3465).
- ATP C10H12N5O13P3 + CoA + Phenylacetic acid -> AMP C10H12N5O7P + Diphosphate + Phenylacetyl-CoA in the cytosol. Phenylacetate-CoA ligase (EC 6.2.1.30), encoded by PP_3279.
- Acetaldehyde + H2O + NAD+ -> Acetate + 2 H+ + NADH in the cytosol. Aldehyde dehydrogenase (acetaldehyde, NAD) (EC 1.2.1.3, 1.2.1.5), encoded by PP_0545 or PP_2589 or PP_2694.
- H2O + Maltosyltrehalose -> Maltose C12H22O11 + Trehalose in the cytosol. Maltooligosyltrehalose trehalohydrolase (maltosyltrehalose), encoded by PP_4051.
- Trehalose <-> Maltose C12H22O11 in the cytosol. Maltose trehalose isomerase (EC 5.4.99.16), encoded by PP_2918 or PP_4059.
- Maltose C12H22O11 + Maltotriose C18H32O16 <-> D-Glucose + Maltotetraose in the cytosol. Amylomaltase (maltotriose) (EC 2.4.1.25), encoded by PP_4052.
- Maltotetraose -> Maltosyltrehalose in the cytosol. Maltooligosyltrehalose synthase (maltotetraose), encoded by PP_4053.